Path2Models BMID000000142032: Synthesis and degradation of ketone bodies
Organism: Rhodobacter sphaeroides (strain ATCC 17025 / ATH 2.4.3)
4 reactions and 11 genes.
The model assigns no subsystems; reactions are grouped by the KEGG pathway of their KEGG reaction, so a group may be only a fragment of its pathway. Arrows are two-way because the pipeline did not curate directions.

- (R)-3-hydroxybutanoate + NAD(+) <-> H(+) + NADH(2-) + acetoacetate in the intracellular. (R)-3-Hydroxybutanoate:NAD+ oxidoreductase (EC 1.1.1.30), encoded by Rsph17025_1507 or MetaCyc_GHE1_2834_MONOMER. KEGG R01361.
- acetoacetate + acetyl-CoA(4-) <-> (3S)-3-hydroxy-3-methylglutaryl-CoA(5-) in the intracellular. (S)-3-hydroxy-3-methylglutaryl-CoA acetoacetate-lyase (acetyl-CoA-forming) (EC 4.1.3.4), encoded by Rsph17025_2009 or MetaCyc_GHE1_3336_MONOMER. KEGG R01360.
- acetoacetate + succinyl-CoA(5-) <-> acetoacetyl-CoA(4-) + succinate(2-) in the intracellular. succinyl-CoA:acetoacetate CoA-transferase (EC 2.8.3.5), encoded by Rsph17025_3108 or Rsph17025_3109. KEGG R00410.
- CoA + acetoacetyl-CoA(4-) <-> 2 acetyl-CoA(4-) in the intracellular. Acetyl-CoA:acetyl-CoA C-acetyltransferase (EC 2.3.1.16, 2.3.1.9), encoded by Rsph17025_0012 or Rsph17025_2295 or Rsph17025_2466 or Rsph17025_2833 or Rsph17025_3940. KEGG R00238.

Genes: Rsph17025_0012, Rsph17025_2295, Rsph17025_2466, Rsph17025_2833, Rsph17025_3940, Rsph17025_2009, MetaCyc_GHE1_3336_MONOMER, Rsph17025_1507, MetaCyc_GHE1_2834_MONOMER, Rsph17025_3108, Rsph17025_3109